Omega-3 fatty acid metabolism in Homo sapiens
Subsystem of Generic genome-scale metabolic model of Homo sapiens (saracardoso/Metabolic_Models), a genome-scale metabolic model of Homo sapiens. It holds 75 reactions and 53 genes.

1. HMR 2472 (HMR_2472), EC 1.14.19.-
   H+ + linolenoyl-CoA + NADPH + O2 → (6Z,9Z,12Z,15Z)-octadecatetraenoyl-CoA + 2 H2O + NADP+  (cytosol)
   Genes: FADS2 or FADS1 or FADS3

2. HMR_2475, EC 2.3.1.199
   (6Z,9Z,12Z,15Z)-octadecatetraenoyl-CoA + H+ + malonyl-CoA → 3-keto-eicosa-8,11,14,17-all-cis-tetraenoyl-CoA + CO2 + CoA  (cytosol)
   Genes: ELOVL5 or ELOVL1 or ELOVL4 or ELOVL3 or ELOVL7 or ELOVL6 or ELOVL2
   Evidence: PMID 10970790, 10970790

3. HMR_2478, EC 1.1.1.330
   3-keto-eicosa-8,11,14,17-all-cis-tetraenoyl-CoA + H+ + NADPH → 3(S)-hydroxy-all-cis-8,11,14,17-eicosatetraenoyl-CoA + NADP+  (cytosol)
   Genes: HSD17B12
   Evidence: PMID 10970790, 10970790

4. HMR_2480, EC 4.2.1.134
   3(S)-hydroxy-all-cis-8,11,14,17-eicosatetraenoyl-CoA → eicosa-(2E,8Z,11Z,14Z,17Z)-pentaenoyl-CoA + H2O  (cytosol)
   Genes: HACD3 or HIGD2A or HACD1 or HACD4 or HACD2
   Evidence: PMID 10970790, 10970790

5. HMR_2482, EC 1.3.1.93
   eicosa-(2E,8Z,11Z,14Z,17Z)-pentaenoyl-CoA + H+ + NADPH → (8Z,11Z,14Z,17Z)-eicosatetraenoyl-CoA + NADP+  (cytosol)
   Genes: TECR or TECRL
   Evidence: PMID 10970790, 10970790

6. HMR 2484 (HMR_2484), EC 1.14.19.-
   (8Z,11Z,14Z,17Z)-eicosatetraenoyl-CoA + H+ + NADPH + O2 → (5Z,8Z,11Z,14Z,17Z)-eicosapentaenoyl-CoA + 2 H2O + NADP+  (cytosol)
   Genes: FADS2 or FADS1 or FADS3

7. HMR_2486, EC 2.3.1.199
   (5Z,8Z,11Z,14Z,17Z)-eicosapentaenoyl-CoA + H+ + malonyl-CoA → 3-oxo-docosa-7,10,13,16,19-all-cis-pentaenoyl-CoA + CO2 + CoA  (cytosol)
   Genes: ELOVL5 or ELOVL1 or ELOVL4 or ELOVL3 or ELOVL7 or ELOVL6 or ELOVL2
   Evidence: PMID 10970790, 10970790

8. HMR_2489, EC 1.1.1.330
   3-oxo-docosa-7,10,13,16,19-all-cis-pentaenoyl-CoA + H+ + NADPH → 3(S)-hydroxy-docosa-7,10,13,16,19-all-cis-pentaenoyl-CoA + NADP+  (cytosol)
   Genes: HSD17B12
   Evidence: PMID 10970790, 10970790

9. HMR_2491, EC 4.2.1.134
   3(S)-hydroxy-docosa-7,10,13,16,19-all-cis-pentaenoyl-CoA → 2-trans-7,10,13,16,19-all-cis-docosahexaenoyl-CoA + H2O  (cytosol)
   Genes: HACD3 or HIGD2A or HACD1 or HACD4 or HACD2
   Evidence: PMID 10970790, 10970790

10. HMR_2493, EC 1.3.1.93
   2-trans-7,10,13,16,19-all-cis-docosahexaenoyl-CoA + H+ + NADPH → (7Z,10Z,13Z,16Z,19Z)-docosapentaenoyl-CoA + NADP+  (cytosol)
   Genes: TECR or TECRL
   Evidence: PMID 10970790, 10970790

11. HMR 2495 (HMR_2495)
   (7Z,10Z,13Z,16Z,19Z)-docosapentaenoyl-CoA + H+ + NADPH + O2 → (4Z,7Z,10Z,13Z,16Z,19Z)-docosahexaenoyl-CoA + 2 H2O + NADP+  (cytosol)

12. HMR_2497, EC 2.3.1.199
   (7Z,10Z,13Z,16Z,19Z)-docosapentaenoyl-CoA + H+ + malonyl-CoA → 3-oxo-tetracosa-9,12,15,18,21-all-cis-pentaenoyl-CoA + CO2 + CoA  (cytosol)
   Genes: ELOVL5 or ELOVL1 or ELOVL4 or ELOVL3 or ELOVL7 or ELOVL6 or ELOVL2
   Evidence: PMID 10970790, 10970790

13. HMR_2499, EC 1.1.1.330
   3-oxo-tetracosa-9,12,15,18,21-all-cis-pentaenoyl-CoA + H+ + NADPH → 3(S)-hydroxy-tetracosa-9,12,15,18,21-all-cis-pentaenoyl-CoA + NADP+  (cytosol)
   Genes: HSD17B12
   Evidence: PMID 10970790, 10970790

14. HMR_2501, EC 4.2.1.134
   3(S)-hydroxy-tetracosa-9,12,15,18,21-all-cis-pentaenoyl-CoA → 2-trans-9,12,15,18,21-all-cis-tetracosahexaenoyl-CoA + H2O  (cytosol)
   Genes: HACD3 or HIGD2A or HACD1 or HACD4 or HACD2
   Evidence: PMID 10970790, 10970790

15. HMR_2503, EC 1.3.1.93
   2-trans-9,12,15,18,21-all-cis-tetracosahexaenoyl-CoA + H+ + NADPH → (9Z,12Z,15Z,18Z,21Z)-tetracosapentaenoyl-CoA + NADP+  (cytosol)
   Genes: TECR or TECRL
   Evidence: PMID 10970790, 10970790

16. HMR_2505, EC 1.14.19.3
   (9Z,12Z,15Z,18Z,21Z)-tetracosapentaenoyl-CoA + H+ + NADH + O2 → (6Z,9Z,12Z,15Z,18Z,21Z)-tetracosahexaenoyl-CoA + 2 H2O + NAD+  (cytosol)
   Genes: FADS2 or FADS1 or FADS3

17. HMR_2515, EC 2.3.1.199
   (8Z,11Z,14Z,17Z)-eicosatetraenoyl-CoA + H+ + malonyl-CoA → 3-oxo-docosa-10,13,16,19-all-cis-tetraenoyl-CoA + CO2 + CoA  (cytosol)
   Genes: ELOVL5 or ELOVL1 or ELOVL4 or ELOVL3 or ELOVL7 or ELOVL6 or ELOVL2
   Evidence: PMID 10970790, 10970790

18. HMR_2516, EC 1.1.1.330
   3-oxo-docosa-10,13,16,19-all-cis-tetraenoyl-CoA + H+ + NADPH → 3(S)-hydroxy-docosa-10,13,16,19-all-cis-tetraenoyl-CoA + NADP+  (cytosol)
   Genes: HSD17B12
   Evidence: PMID 10970790, 10970790

19. HMR_2518, EC 4.2.1.134
   3(S)-hydroxy-docosa-10,13,16,19-all-cis-tetraenoyl-CoA → H2O + trans,cis,cis,cis,cis-2,10,13,16,19-docosapentaenoyl-CoA  (cytosol)
   Genes: HACD3 or HIGD2A or HACD1 or HACD4 or HACD2
   Evidence: PMID 10970790, 10970790

20. HMR_2520, EC 1.3.1.93
   H+ + NADPH + trans,cis,cis,cis,cis-2,10,13,16,19-docosapentaenoyl-CoA → 10,13,16,19-docosatetraenoyl-CoA + NADP+  (cytosol)
   Genes: TECR or TECRL
   Evidence: PMID 10970790, 10970790

21. HMR_2522, EC 2.3.1.199
   10,13,16,19-docosatetraenoyl-CoA + H+ + malonyl-CoA → 3-oxo-tetracosa-12,15,18,21-all-cis-tetraenoyl-CoA + CO2 + CoA  (cytosol)
   Genes: ELOVL5 or ELOVL1 or ELOVL4 or ELOVL3 or ELOVL7 or ELOVL6 or ELOVL2
   Evidence: PMID 10970790, 10970790

22. HMR_2524, EC 1.1.1.330
   3-oxo-tetracosa-12,15,18,21-all-cis-tetraenoyl-CoA + H+ + NADPH → 3(S)-hydroxy-tetracosa-12,15,18,21-all-cis-tetraenoyl-CoA + NADP+  (cytosol)
   Genes: HSD17B12
   Evidence: PMID 10970790, 10970790

23. HMR_2526, EC 4.2.1.134
   3(S)-hydroxy-tetracosa-12,15,18,21-all-cis-tetraenoyl-CoA → H2O + trans,cis,cis,cis,cis-2,12,15,18,21-tetracosapentaenoyl-CoA  (cytosol)
   Genes: HACD3 or HIGD2A or HACD1 or HACD4 or HACD2
   Evidence: PMID 10970790, 10970790

24. HMR_2528, EC 1.3.1.93
   H+ + NADPH + trans,cis,cis,cis,cis-2,12,15,18,21-tetracosapentaenoyl-CoA → 12,15,18,21-tetracosatetraenoyl-CoA + NADP+  (cytosol)
   Genes: TECR or TECRL
   Evidence: PMID 10970790, 10970790

25. HMR_2510, EC 1.3.3.6
   (6Z,9Z,12Z,15Z,18Z,21Z)-tetracosahexaenoyl-CoA + O2 → delta2-THA-CoA + H2O2  (peroxisome)
   Genes: ACOX3 or ACOX1
   Evidence: PMID 11734209, 11734209

26. HMR_2511, EC 4.2.1.17
   delta2-THA-CoA + H2O → 3-hydroxy-THA-CoA  (peroxisome)
   Genes: HADHA and EHHADH and ECI1 and ECI2
   Evidence: PMID 11734209, 11734209

27. HMR_2512, EC 1.1.1.35, 1.1.1.211
   3-hydroxy-THA-CoA + NAD+ → 3-keto-THA-CoA + H+ + NADH  (peroxisome)
   Genes: ACAA1 and EHHADH and HSD17B4
   Evidence: PMID 11734209, 11734209

28. HMR_2513, EC 2.3.1.16
   3-keto-THA-CoA + CoA → (4Z,7Z,10Z,13Z,16Z,19Z)-docosahexaenoyl-CoA + acetyl-CoA  (peroxisome)
   Genes: ACAA1 and MYO5B
   Evidence: PMID 11734209, 11734209

29. Very-Long-Chain 3-Oxoacyl Coenzyme A Synthase (HMR_2530), EC 2.3.1.199
   H+ + linolenoyl-CoA + malonyl-CoA → 3-oxoeicosa-cis,cis,cis-11,14,17-trienoyl-CoA + CO2 + CoA  (cytosol)
   Genes: ELOVL5 or ELOVL1 or ELOVL4 or ELOVL3 or ELOVL7 or ELOVL6 or ELOVL2
   Evidence: PMID 10970790, 10970790

30. Very-Long-Chain 3-Oxoacyl Coenzyme A Reductase (HMR_2533), EC 1.1.1.330
   3-oxoeicosa-cis,cis,cis-11,14,17-trienoyl-CoA + H+ + NADPH → (3S)-hydroxy-eicosa-cis,cis,cis-11,14,17-trienoyl-CoA + NADP+  (cytosol)
   Genes: HSD17B12
   Evidence: PMID 10970790, 10970790

31. Very-Long-Chain (3R)-3-Hydroxyacyl Coenzyme A Dehydratase (HMR_2535), EC 4.2.1.134
   (3S)-hydroxy-eicosa-cis,cis,cis-11,14,17-trienoyl-CoA → H2O + trans,cis,cis,cis-2,11,14,17-eicosatetraenoyl-CoA  (cytosol)
   Genes: HACD3 or HIGD2A or HACD1 or HACD4 or HACD2
   Evidence: PMID 10970790, 10970790

32. Very-Long-Chain Enoyl Coenzyme A Reductase (HMR_2537), EC 1.3.1.93
   H+ + NADPH + trans,cis,cis,cis-2,11,14,17-eicosatetraenoyl-CoA → (11Z,14Z,17Z)-eicosatrienoyl-CoA + NADP+  (cytosol)
   Genes: TECR or TECRL
   Evidence: PMID 10970790, 10970790

33. Very-Long-Chain 3-Oxoacyl Coenzyme A Synthase (HMR_2540), EC 2.3.1.199
   (11Z,14Z,17Z)-eicosatrienoyl-CoA + H+ + malonyl-CoA → 3-oxo-docosa-13,16,19-all-cis-trienoyl-CoA + CO2 + CoA  (cytosol)
   Genes: ELOVL5 or ELOVL1 or ELOVL4 or ELOVL3 or ELOVL7 or ELOVL6 or ELOVL2
   Evidence: PMID 10970790, 10970790

34. Very-Long-Chain 3-Oxoacyl Coenzyme A Reductase (HMR_2541), EC 1.1.1.330
   3-oxo-docosa-13,16,19-all-cis-trienoyl-CoA + H+ + NADPH → 3(S)-hydroxy-docosa-13,16,19-all-cis-trienoyl-CoA + NADP+  (cytosol)
   Genes: HSD17B12
   Evidence: PMID 10970790, 10970790

35. Very-Long-Chain (3R)-3-Hydroxyacyl Coenzyme A Dehydratase (HMR_2542), EC 4.2.1.134
   3(S)-hydroxy-docosa-13,16,19-all-cis-trienoyl-CoA → H2O + trans,cis,cis,cis-2,13,16,19-docosatetraenoyl-CoA  (cytosol)
   Genes: HACD3 or HIGD2A or HACD1 or HACD4 or HACD2
   Evidence: PMID 10970790, 10970790

36. Very-Long-Chain Enoyl Coenzyme A Reductase (HMR_2543), EC 1.3.1.93
   H+ + NADPH + trans,cis,cis,cis-2,13,16,19-docosatetraenoyl-CoA → 13,16,19-docosatrienoyl-CoA + NADP+  (cytosol)
   Genes: TECR or TECRL
   Evidence: PMID 10970790, 10970790

37. HMR_2544, EC 1.13.11.34
   EPA + O2 → 5(S)-HpEPE  (cytosol)
   Genes: ALOX5
   Evidence: PMID 10617998

38. HMR_2545
   5(S)-HEPE + H2O ⇌ 5(S)-HpEPE + 2 H+  (cytosol)
   Evidence: PMID 6330066

39. HMR_2549
   5(S)-HpEPE ⇌ H2O + leukotriene A5  (cytosol)
   Evidence: PMID 8847485

40. HMR_2550
   H2O + leukotriene A5 → 5,12-dihydroxy-(6E)-LTB5  (cytosol)
   Evidence: PMID 8847485

41. HMR_2551, EC 3.3.2.6
   H2O + leukotriene A5 ⇌ leukotriene B5  (cytosol)
   Genes: LTA4H
   Evidence: PMID 6330066, 6096400

42. HMR_2553, EC 1.14.13.30
   H+ + leukotriene B5 + NADPH + O2 → 20-hydroxy-LTB5 + H2O + NADP+  (cytosol)
   Genes: CYP4F11 or CYP4F22 or CYP4F2 or CYP4F8 or CYP4F3
   Evidence: PMID 8847485

43. HMR_2552, EC 4.4.1.20
   GSH + leukotriene A5 ⇌ leukotriene C5  (cytosol)
   Genes: LTC4S
   Evidence: PMID 6096400, 6330066

44. HMR_2556, EC 2.3.2.2
   H2O + leukotriene C5 ⇌ glutamate + leukotriene D5  (cytosol)
   Genes: GGT5 or GGT1 or GGTLC2 or GGT7 or GGT2P or GGT6 or GGTLC3
   Evidence: PMID 6096400, 6330066

45. HMR_2546, EC 1.1.1.184
   5(S)-HEPE + NADP+ ⇌ 5-oxo-EPE + H+ + NADPH  (cytosol)
   Genes: DHRS4 or CBR1 or CBR3
   Evidence: PMID 8847485

46. HMR_2548, EC 1.1.1.184
   5(S)-HEPE + NADP+ ⇌ 5-oxo-EPE + H+ + NADPH  (peroxisome)
   Genes: DHRS4 or CBR1 or CBR3
   Evidence: PMID 8847485

47. HMR_2555, EC 1.14.13.30
   H+ + leukotriene B5 + NADPH + O2 → 20-hydroxy-LTB5 + H2O + NADP+  (endoplasmic reticulum)
   Genes: CYP4F11 or CYP4F22 or CYP4F2 or CYP4F8 or CYP4F3
   Evidence: PMID 8847485

48. HMR_2557, EC 1.14.99.1
   EPA + O2 → 15(R)-HpEPE  (cytosol)
   Genes: PTGS2 or PTGS1
   Evidence: PMID 11034610

49. HMR 2558 (HMR_2558)
   15(R)-HpEPE → 15(S)-HpEPE  (cytosol)

50. HMR_2559
   15(S)-HEPE + H2O ⇌ 15(S)-HpEPE + 2 H+  (cytosol)
   Evidence: PMID 11034610

51. HMR 2560 (HMR_2560)
   15(R)-HEPE + H2O ⇌ 15(R)-HpEPE + 2 H+  (cytosol)

52. HMR_2561, EC 1.13.11.34
   15(R)-HEPE + O2 → 5(S),6(S)-epoxy-15(R)-HEPE + H2O  (cytosol)
   Genes: ALOX5

53. HMR_2562, EC 3.3.2.9, 3.3.2.10
   5(S),6(S)-epoxy-15(R)-HEPE + H2O → 15-epi-lipoxin B5  (cytosol)
   Genes: EPHX2 or EPHX1
   Evidence: PMID 11034610

54. HMR_2563, EC 3.3.2.9, 3.3.2.10
   5(S),6(S)-epoxy-15(R)-HEPE + H2O → 15-epi-lipoxin A5  (cytosol)
   Genes: EPHX2 or EPHX1
   Evidence: PMID 11034610

55. HMR_2565, EC 1.13.11.34
   EPA + O2 → 5(S)-HpEPE  (nucleus)
   Genes: ALOX5
   Evidence: PMID 10617998

56. HMR_2566, EC 1.14.99.1
   EPA + O2 → 15(R)-HpEPE  (nucleus)
   Genes: PTGS2 or PTGS1
   Evidence: PMID 11034610

57. HMR_2567
   15(R)-HEPE + H2O ⇌ 15(R)-HpEPE + 2 H+  (nucleus)

58. HMR_2568, EC 1.13.11.34
   15(R)-HEPE + O2 → 5(S),6(S)-epoxy-15(R)-HEPE + H2O  (nucleus)
   Genes: ALOX5
   Evidence: PMID 11034610

59. HMR_2570, EC 1.14.99.1
   EPA + O2 → 15(R)-HpEPE  (endoplasmic reticulum)
   Genes: PTGS2 or PTGS1
   Evidence: PMID 11034610

60. HMR 2571 (HMR_2571)
   15(R)-HEPE + H2O ⇌ 15(R)-HpEPE + 2 H+  (endoplasmic reticulum)

61. HMR_2572, EC 1.13.11.34
   15(R)-HEPE + O2 → 5(S),6(S)-epoxy-15(R)-HEPE + H2O  (endoplasmic reticulum)
   Genes: ALOX5
   Evidence: PMID 11034610

62. HMR_2573, EC 3.3.2.9, 3.3.2.10
   5(S),6(S)-epoxy-15(R)-HEPE + H2O → 15-epi-lipoxin A5  (endoplasmic reticulum)
   Genes: EPHX2 or EPHX1
   Evidence: PMID 11034610

63. HMR_2574, EC 3.3.2.9, 3.3.2.10
   5(S),6(S)-epoxy-15(R)-HEPE + H2O → 15-epi-lipoxin B5  (endoplasmic reticulum)
   Genes: EPHX2 or EPHX1
   Evidence: PMID 11034610

64. HMR_2576, EC 1.14.99.1
   EPA + O2 → 15(R)-HpEPE  (peroxisome)
   Genes: PTGS2 or PTGS1
   Evidence: PMID 11034610

65. HMR_2577
   15(R)-HEPE + H2O ⇌ 15(R)-HpEPE + 2 H+  (peroxisome)

66. HMR_2578, EC 1.13.11.34
   15(R)-HEPE + O2 → 5(S),6(S)-epoxy-15(R)-HEPE + H2O  (peroxisome)
   Genes: ALOX5

67. HMR_2579, EC 3.3.2.9, 3.3.2.10
   5(S),6(S)-epoxy-15(R)-HEPE + H2O → 15-epi-lipoxin A5  (peroxisome)
   Genes: EPHX2 or EPHX1
   Evidence: PMID 11034610

68. HMR_2580, EC 3.3.2.9, 3.3.2.10
   5(S),6(S)-epoxy-15(R)-HEPE + H2O → 15-epi-lipoxin B5  (peroxisome)
   Genes: EPHX2 or EPHX1
   Evidence: PMID 11034610

69. Prostaglandin-Endoperoxide Synthase (HMR_2581), EC 1.14.99.1
   EPA + H+ + NADPH + 2 O2 → H2O + NADP+ + PGH3  (cytosol)
   Genes: PTGS2 or PTGS1 or TBCB

70. HMR_2583, EC 5.3.99.3
   PGH3 ⇌ prostaglandin E3  (cytosol)
   Genes: PTGES3 or PTGES2 or PTGES
   Evidence: PMID 12234478

71. HMR_2582, EC 1.14.99.1
   EPA + H+ + NADPH + 2 O2 → H2O + NADP+ + PGH3  (nucleus)
   Genes: PTGS2 or PTGS1 or TBCB

72. HMR_2584, EC 5.3.99.3
   PGH3 ⇌ prostaglandin E3  (nucleus)
   Genes: PTGES3 or PTGES2 or PTGES
   Evidence: PMID 12234478

73. HMR_2586, EC 1.13.11.34
   (18R)-HEPE + O2 → 5,6-epoxy,(18R)-HEPE + H2O  (cytosol)
   Genes: ALOX5

74. HMR_2587
   5,12,18R-TriHEPE ⇌ 5,6-epoxy,(18R)-HEPE + H2O  (cytosol)
   Evidence: PMID 11034610

75. HMR_2588, EC 1.13.11.34
   (18R)-hydroxy-(5Z,8Z,11Z,14Z,16E)-eicosapentaenoic acid + O2 ⇌ 5,6-epoxy,(18R)-HEPE + H2O  (cytosol)
   Genes: ALOX5
   Evidence: PMID 11034610